# Microbial metabolism in diverse environments - Klebsiella pneumoniae blaNDM-1 (part 3 of 3)
KEGG pathway kpb01120
Organism: Klebsiella pneumoniae blaNDM-1 (Prokaryotes > Bacteria > Enterobacteria > Klebsiella)
Genes are placed on KEGG's reference pathway by orthology. The organism may not use every step.

## Further reactions
- (R)-Lactate <=> Pyruvate. (R)-Lactate + NAD+ <=> Pyruvate + NADH + H+ (R00704, EC 1.1.1.28). Catalysed by D-lactate dehydrogenase (quinone): FH42_08965; D-lactate dehydrogenase: FH42_03185.
- Ethanol <=> Acetaldehyde. Ethanol + NADP+ <=> Acetaldehyde + NADPH + H+ (R00746, EC 1.1.1.2). Catalysed by alcohol/geraniol dehydrogenase (NADP+): FH42_19830; alcohol dehydrogenase (NADP+): FH42_16505.
- Ethanol <=> Acetaldehyde. Ethanol + NAD+ <=> Acetaldehyde + NADH + H+ (R00754, EC 1.1.1.1). Catalysed by alcohol dehydrogenase: FH42_17385; S-(hydroxymethyl)glutathione dehydrogenase / alcohol dehydrogenase: FH42_05860, FH42_26430; alcohol dehydrogenase: FH42_10055; acetaldehyde dehydrogenase / alcohol dehydrogenase: FH42_07115; alcohol dehydrogenase, propanol-preferring: adhP (FH42_05340).
- D-Fructose 1-phosphate <=> Glycerone phosphate. D-Fructose 1-phosphate <=> Glycerone phosphate + D-Glyceraldehyde (R02568, EC 4.1.2.13). Catalysed by fructose-bisphosphate aldolase, class II: FH42_12740, FH42_17330, FH42_22670; fructose-bisphosphate aldolase, class I: FH42_08860.
- D-Glucose 1-phosphate <=> alpha-D-Glucose. D-Glucose 1-phosphate + H2O <=> alpha-D-Glucose + Orthophosphate (R00947, EC 3.1.3.10). Catalysed by glucose-1-phosphatase: FH42_00990; glucose-1-phosphatase: FH42_17245.
- alpha-D-Glucose <=> beta-D-Glucose (R01602, EC 5.1.3.3). Catalysed by aldose 1-epimerase: galM (FH42_24860).
- beta-D-Glucose <=> beta-D-Glucose 6-phosphate. ATP + beta-D-Glucose <=> ADP + beta-D-Glucose 6-phosphate (R01600, EC 2.7.1.2). Catalysed by glucokinase: glk (FH42_09805).
- alpha-D-Glucose <=> alpha-D-Glucose 6-phosphate. ATP + alpha-D-Glucose <=> ADP + alpha-D-Glucose 6-phosphate (R01786, EC 2.7.1.2). Catalysed by glucokinase: glk.
- D-Glucose 1-phosphate <=> alpha-D-Glucose 6-phosphate (R00959, EC 5.4.2.2). Catalysed by phosphoglucomutase: FH42_24595.
- Butanal <=> Butanoyl-CoA. Butanal + CoA + NAD+ <=> Butanoyl-CoA + NADH + H+ (R01172, EC 1.2.1.10). Catalysed by acetaldehyde dehydrogenase / alcohol dehydrogenase: FH42_07115; acetaldehyde dehydrogenase: FH42_06685.
- myo-Inositol <=> 2,4,6/3,5-Pentahydroxycyclohexanone. myo-Inositol + NAD+ <=> 2,4,6/3,5-Pentahydroxycyclohexanone + NADH + H+ (R01183, EC 1.1.1.18). Catalysed by myo-inositol 2-dehydrogenase / D-chiro-inositol 1-dehydrogenase: FH42_19790, FH42_23485.
- 2,4,6/3,5-Pentahydroxycyclohexanone <=> 3D-3,5/4-Trihydroxycyclohexane-1,2-dione. 2,4,6/3,5-Pentahydroxycyclohexanone <=> 3D-3,5/4-Trihydroxycyclohexane-1,2-dione + H2O (R02782, EC 4.2.1.44). Catalysed by inosose dehydratase: FH42_05005, FH42_19800, FH42_23470.
- 3D-3,5/4-Trihydroxycyclohexane-1,2-dione <=> 5-Deoxy-D-glucuronate. 3D-3,5/4-Trihydroxycyclohexane-1,2-dione + H2O <=> 5-Deoxy-D-glucuronate (R08603, EC 3.7.1.22). Catalysed by 3D-(3,5/4)-trihydroxycyclohexane-1,2-dione acylhydrolase (decyclizing): FH42_19785.
- 5-Deoxy-D-glucuronate <=> 2-Deoxy-5-keto-D-gluconic acid (R08503, EC 5.3.1.30). Catalysed by 5-deoxy-glucuronate isomerase: FH42_19755.
- 2-Deoxy-5-keto-D-gluconic acid <=> 2-Deoxy-5-keto-D-gluconic acid 6-phosphate. 2-Deoxy-5-keto-D-gluconic acid + ATP <=> 2-Deoxy-5-keto-D-gluconic acid 6-phosphate + ADP (R05661, EC 2.7.1.92). Catalysed by 5-dehydro-2-deoxygluconokinase: FH42_19780.
- Benzoyl phosphate <=> Benzoate. Benzoyl phosphate + H2O <=> Benzoate + Orthophosphate (R01421, EC 3.6.1.7). Catalysed by acylphosphatase: FH42_00870.
- D-Glucuronate <=> D-Fructuronate (R01482, EC 5.3.1.12). Catalysed by glucuronate isomerase: FH42_13885.
- Pyridoxine <=> Pyridoxal. Pyridoxine + NADP+ <=> Pyridoxal + NADPH + H+ (R01708, EC 1.1.1.65). Catalysed by pyridoxine 4-dehydrogenase: FH42_12330.
- Pyridoxamine <=> Pyridoxal. Pyridoxamine + H2O + Oxygen <=> Pyridoxal + Ammonia + Hydrogen peroxide (R01710, EC 1.4.3.5). Catalysed by pyridoxamine 5'-phosphate oxidase: FH42_05980.
- Pyridoxine <=> Pyridoxal. Pyridoxine + Oxygen <=> Pyridoxal + Hydrogen peroxide (R01711, EC 1.4.3.5). Catalysed by pyridoxamine 5'-phosphate oxidase: FH42_05980.
- L-Homoserine <=> O-Phospho-L-homoserine. ATP + L-Homoserine <=> ADP + O-Phospho-L-homoserine (R01771, EC 2.7.1.39). Catalysed by homoserine kinase: FH42_20825.
- O-Phospho-L-homoserine <=> L-Threonine. O-Phospho-L-homoserine + H2O <=> L-Threonine + Orthophosphate (R01466, EC 4.2.3.1). Catalysed by threonine synthase: FH42_20830.
- L-Threonine <=> Glycine. L-Threonine <=> Glycine + Acetaldehyde (R00751, EC 4.1.2.48). Catalysed by threonine aldolase: FH42_00210.
- L-Homoserine <=> L-Aspartate 4-semialdehyde. L-Homoserine + NAD+ <=> L-Aspartate 4-semialdehyde + NADH + H+ (R01773, EC 1.1.1.3). Catalysed by bifunctional aspartokinase / homoserine dehydrogenase 1: thrA; bifunctional aspartokinase / homoserine dehydrogenase 2: metL.
- L-Homoserine <=> L-Aspartate 4-semialdehyde. L-Homoserine + NADP+ <=> L-Aspartate 4-semialdehyde + NADPH + H+ (R01775, EC 1.1.1.3). Catalysed by bifunctional aspartokinase / homoserine dehydrogenase 1: thrA; bifunctional aspartokinase / homoserine dehydrogenase 2: metL.
- L-Homoserine <=> O-Succinyl-L-homoserine. Succinyl-CoA + L-Homoserine <=> CoA + O-Succinyl-L-homoserine (R01777, EC 2.3.1.46). Catalysed by homoserine O-succinyltransferase/O-acetyltransferase: FH42_18335.
- Pectin <=> Pectate. Pectin + n H2O <=> n Methanol + Pectate (R02362, EC 3.1.1.11). Catalysed by pectinesterase: FH42_24975.
- 4-(4-Deoxy-alpha-D-gluc-4-enuronosyl)-D-galacturonate <=> 5-Dehydro-4-deoxy-D-glucuronate. 4-(4-Deoxy-alpha-D-gluc-4-enuronosyl)-D-galacturonate <=> 2 5-Dehydro-4-deoxy-D-glucuronate (R04382, EC 4.2.2.6). Catalysed by oligogalacturonide lyase: FH42_12295.
- L-Rhamnose <=> L-Rhamnulose (R02437, EC 5.3.1.14). Catalysed by L-rhamnose isomerase: FH42_17415.
- L-Rhamnulose <=> L-Rhamnulose 1-phosphate. ATP + L-Rhamnulose <=> ADP + L-Rhamnulose 1-phosphate (R03014, EC 2.7.1.5). Catalysed by rhamnulokinase: FH42_17420.
- L-Rhamnulose 1-phosphate <=> (S)-Lactaldehyde + Glycerone phosphate. L-Rhamnulose 1-phosphate <=> Glycerone phosphate + (S)-Lactaldehyde (R02263, EC 4.1.2.19). Catalysed by rhamnulose-1-phosphate aldolase: FH42_17410.
- (S)-Lactaldehyde <=> (S)-Lactate. (S)-Lactaldehyde + NAD+ + H2O <=> (S)-Lactate + NADH + H+ (R01446, EC 1.2.1.22). Catalysed by lactaldehyde dehydrogenase / glycolaldehyde dehydrogenase: FH42_03410.
- (S)-Lactate <=> Pyruvate. (S)-Lactate + NAD+ <=> Pyruvate + NADH + H+ (R00703, EC 1.1.1.27). Catalysed by L-lactate dehydrogenase: ldh (FH42_04135).
- L-Rhamnonate <=> 2-Dehydro-3-deoxy-L-rhamnonate. L-Rhamnonate <=> 2-Dehydro-3-deoxy-L-rhamnonate + H2O (R03774, EC 4.2.1.90). Catalysed by L-rhamnonate dehydratase: FH42_09380.
- 2-Dehydro-3-deoxy-L-rhamnonate <=> (S)-Lactaldehyde. 2-Dehydro-3-deoxy-L-rhamnonate <=> (S)-Lactaldehyde + Pyruvate (R02261, EC 4.1.2.53). Catalysed by 2-dehydro-3-deoxy-L-rhamnonate aldolase: FH42_09370.
- D-Mannonate <=> D-Fructuronate. D-Mannonate + NAD+ <=> D-Fructuronate + NADH + H+ (R02454, EC 1.1.1.57). Catalysed by fructuronate reductase: FH42_03845.
- 4-Hydroxyphenylacetate <=> 3,4-Dihydroxyphenylacetate. 4-Hydroxyphenylacetate + Oxygen + NADH + H+ <=> 3,4-Dihydroxyphenylacetate + NAD+ + H2O (R02698, EC 1.14.14.9). Catalysed by 4-hydroxyphenylacetate 3-monooxygenase: FH42_20420; flavin reductase (NADH): hpaC (FH42_20415).
- N-Succinyl-LL-2,6-diaminoheptanedioate <=> LL-2,6-Diaminoheptanedioate. N-Succinyl-LL-2,6-diaminoheptanedioate + H2O <=> Succinate + LL-2,6-Diaminoheptanedioate (R02734, EC 3.5.1.18). Catalysed by succinyl-diaminopimelate desuccinylase: FH42_04700, FH42_10145.
- LL-2,6-Diaminoheptanedioate <=> meso-2,6-Diaminoheptanedioate (R02735, EC 5.1.1.7). Catalysed by diaminopimelate epimerase: dapF (FH42_17905).
- meso-2,6-Diaminoheptanedioate <=> L-Lysine. meso-2,6-Diaminoheptanedioate <=> L-Lysine + CO2 (R00451, EC 4.1.1.20). Catalysed by diaminopimelate decarboxylase: FH42_12225.
- Oxamate + Carbamoyl phosphate <=> Oxalureate. Carbamoyl phosphate + Oxamate <=> Orthophosphate + Oxalureate (R02937, EC 2.1.3.5). Catalysed by oxamate carbamoyltransferase: FH42_04885.
- L-Fucose <=> L-Fuculose (R03163, EC 5.3.1.25, 5.3.1.3). Catalysed by L-fucose/D-arabinose isomerase: fucI (FH42_11795).
- L-Fuculose <=> L-Fuculose 1-phosphate. ATP + L-Fuculose <=> ADP + L-Fuculose 1-phosphate (R03241, EC 2.7.1.51). Catalysed by L-fuculokinase: FH42_11800.
- L-Fuculose 1-phosphate <=> (S)-Lactaldehyde + Glycerone phosphate. L-Fuculose 1-phosphate <=> Glycerone phosphate + (S)-Lactaldehyde (R02262, EC 4.1.2.17). Catalysed by L-fuculose-phosphate aldolase: FH42_11785.
- D-Fructose <=> D-Fructose 1-phosphate. Protein N(pi)-phospho-L-histidine + D-Fructose <=> Protein histidine + D-Fructose 1-phosphate (R03232, EC 2.7.1.202). Catalysed by fructose PTS system EIIA component: FH42_04745; fructose PTS system EIIB component: FH42_04740; fructose PTS system EIIBC or EIIC component: FH42_04735, FH42_09110, FH42_14025.
- 2-Carboxy-2,5-dihydro-5-oxofuran-2-acetate <=> 3-Carboxy-cis,cis-muconate (R03307, EC 5.5.1.2). Catalysed by 3-carboxy-cis,cis-muconate cycloisomerase: FH42_03615.
- 2-Carboxy-2,5-dihydro-5-oxofuran-2-acetate <=> 2-Oxo-2,3-dihydrofuran-5-acetate. 2-Carboxy-2,5-dihydro-5-oxofuran-2-acetate <=> 2-Oxo-2,3-dihydrofuran-5-acetate + CO2 (R03470, EC 4.1.1.44). Catalysed by 4-carboxymuconolactone decarboxylase: FH42_03625, FH42_04215, FH42_12540, FH42_17540.
- D-Allulose 6-phosphate <=> D-Fructose 6-phosphate (R09031, EC 5.1.3.-). Catalysed by D-allulose-6-phosphate 3-epimerase: FH42_04520, FH42_04750.
- Geraniol <=> Geranial. Geraniol + NADP+ <=> Geranial + NADPH + H+ (R03581, EC 1.1.1.183). Catalysed by alcohol/geraniol dehydrogenase (NADP+): FH42_19830.
- 7-Methyl-3-oxo-6-octenoyl-CoA <=> 5-Methylhex-4-enoyl-CoA + Acetyl-CoA. 7-Methyl-3-oxo-6-octenoyl-CoA + CoA <=> 5-Methylhex-4-enoyl-CoA + Acetyl-CoA (R08091, EC 2.3.1.16). Catalysed by acetyl-CoA acyltransferase: fadI, fadA.
- (2E)-5-Methylhexa-2,4-dienoyl-CoA <=> 3-Hydroxy-5-methylhex-4-enoyl-CoA. (2E)-5-Methylhexa-2,4-dienoyl-CoA + H2O <=> 3-Hydroxy-5-methylhex-4-enoyl-CoA (R08093, EC 4.2.1.17). Catalysed by enoyl-CoA hydratase: FH42_03265; 3-hydroxyacyl-CoA dehydrogenase / enoyl-CoA hydratase / 3-hydroxybutyryl-CoA epimerase: fadJ; 3-hydroxyacyl-CoA dehydrogenase / enoyl-CoA hydratase / 3-hydroxybutyryl-CoA epimerase / enoyl-CoA isomerase: fadB.
- 3-Hydroxy-5-methylhex-4-enoyl-CoA <=> 5-Methyl-3-oxo-4-hexenoyl-CoA. 3-Hydroxy-5-methylhex-4-enoyl-CoA + NAD+ <=> 5-Methyl-3-oxo-4-hexenoyl-CoA + NADH + H+ (R08094, EC 1.1.1.35). Catalysed by 3-hydroxyacyl-CoA dehydrogenase / enoyl-CoA hydratase / 3-hydroxybutyryl-CoA epimerase: fadJ; 3-hydroxyacyl-CoA dehydrogenase / enoyl-CoA hydratase / 3-hydroxybutyryl-CoA epimerase / enoyl-CoA isomerase: fadB.
- 5-Methyl-3-oxo-4-hexenoyl-CoA <=> 3-Methylcrotonyl-CoA. 5-Methyl-3-oxo-4-hexenoyl-CoA + CoA <=> 3-Methylcrotonyl-CoA + Acetyl-CoA (R08095, EC 2.3.1.16). Catalysed by acetyl-CoA acyltransferase: fadI, fadA.
- 2-Aminoethylphosphonate <=> Phosphonoacetaldehyde. 2-Aminoethylphosphonate + Pyruvate <=> Phosphonoacetaldehyde + L-Alanine (R04152, EC 2.6.1.37). Catalysed by 2-aminoethylphosphonate-pyruvate transaminase: FH42_16705.
- O-Phospho-L-serine <=> 3-Phosphonooxypyruvate. O-Phospho-L-serine + 2-Oxoglutarate <=> 3-Phosphonooxypyruvate + L-Glutamate (R04173, EC 2.6.1.52). Catalysed by phosphoserine aminotransferase: FH42_00575.
- 2,3,4,5-Tetrahydrodipicolinate <=> (2S,4S)-4-Hydroxy-2,3,4,5-tetrahydrodipicolinate. 2,3,4,5-Tetrahydrodipicolinate + NAD+ + H2O <=> (2S,4S)-4-Hydroxy-2,3,4,5-tetrahydrodipicolinate + NADH + H+ (R04198, EC 1.17.1.8). Catalysed by 4-hydroxy-tetrahydrodipicolinate reductase: FH42_21005.
- 2,3,4,5-Tetrahydrodipicolinate <=> (2S,4S)-4-Hydroxy-2,3,4,5-tetrahydrodipicolinate. 2,3,4,5-Tetrahydrodipicolinate + NADP+ + H2O <=> (2S,4S)-4-Hydroxy-2,3,4,5-tetrahydrodipicolinate + NADPH + H+ (R04199, EC 1.17.1.8). Catalysed by 4-hydroxy-tetrahydrodipicolinate reductase: FH42_21005.
- 3-Chloro-cis,cis-muconate <=> Protoanemonin. 3-Chloro-cis,cis-muconate <=> Protoanemonin + Hydrochloric acid + CO2 (R05390, EC 5.5.1.1). Catalysed by muconate cycloisomerase: FH42_05450.
- Protoanemonin <=> cis-Acetylacrylate. Protoanemonin + H2O <=> cis-Acetylacrylate (R05510, EC 3.1.1.45). Catalysed by carboxymethylenebutenolidase: FH42_13370, FH42_17995.
- 2,3,4,5-Tetrahydrodipicolinate <=> N-Succinyl-2-L-amino-6-oxoheptanedioate. Succinyl-CoA + 2,3,4,5-Tetrahydrodipicolinate + H2O <=> CoA + N-Succinyl-2-L-amino-6-oxoheptanedioate (R04365, EC 2.3.1.117). Catalysed by 2,3,4,5-tetrahydropyridine-2,6-dicarboxylate N-succinyltransferase: dapD (FH42_21740).
- N-Succinyl-LL-2,6-diaminoheptanedioate <=> N-Succinyl-2-L-amino-6-oxoheptanedioate. N-Succinyl-LL-2,6-diaminoheptanedioate + 2-Oxoglutarate <=> N-Succinyl-2-L-amino-6-oxoheptanedioate + L-Glutamate (R04475, EC 2.6.1.17). Catalysed by acetylornithine/N-succinyldiaminopimelate aminotransferase: argD (FH42_15055).
- (1E,3E)-4-Hydroxybuta-1,3-diene-1,2,4-tricarboxylate <=> (1E)-4-Oxobut-1-ene-1,2,4-tricarboxylate. (1E)-4-Oxobut-1-ene-1,2,4-tricarboxylate <=> (1E,3E)-4-Hydroxybuta-1,3-diene-1,2,4-tricarboxylate (R07839, EC 5.3.2.8). Catalysed by 4-oxalomesaconate tautomerase: FH42_16625.
- cis-4-Carboxymethylenebut-2-en-4-olide <=> 2-Maleylacetate. cis-4-Carboxymethylenebut-2-en-4-olide + H2O <=> 2-Maleylacetate (R03893, EC 3.1.1.45). Catalysed by carboxymethylenebutenolidase: FH42_13370, FH42_17995.
- 4-Methylmuconolactone <=> 3-Methyl-cis,cis-hexadienedioate (R05300, EC 5.5.1.1). Catalysed by muconate cycloisomerase: FH42_05450.
- trans-3-Chloro-2-propene-1-ol <=> trans-3-Chloroallyl aldehyde. trans-3-Chloro-2-propene-1-ol + NAD+ <=> trans-3-Chloroallyl aldehyde + NADH + H+ (R05233, EC 1.1.1.1). Catalysed by alcohol dehydrogenase: FH42_17385; S-(hydroxymethyl)glutathione dehydrogenase / alcohol dehydrogenase: FH42_05860, FH42_26430; acetaldehyde dehydrogenase / alcohol dehydrogenase: FH42_07115; alcohol dehydrogenase, propanol-preferring: adhP.
- cis-3-Chloro-2-propene-1-ol <=> cis-3-Chloroallyl aldehyde. cis-3-Chloro-2-propene-1-ol + NAD+ <=> cis-3-Chloroallyl aldehyde + NADH + H+ (R05234, EC 1.1.1.1). Catalysed by alcohol dehydrogenase: FH42_17385; S-(hydroxymethyl)glutathione dehydrogenase / alcohol dehydrogenase: FH42_05860, FH42_26430; acetaldehyde dehydrogenase / alcohol dehydrogenase: FH42_07115; alcohol dehydrogenase, propanol-preferring: adhP.
- Phenylacetaldehyde <=> Phenylacetic acid. Phenylacetaldehyde + NAD+ + H2O <=> Phenylacetic acid + NADH + H+ (R02536, EC 1.2.1.39). Catalysed by phenylacetaldehyde dehydrogenase: FH42_03215, FH42_23655.
- Benzoylacetyl-CoA <=> Benzoyl-CoA. Benzoylacetyl-CoA + CoA <=> Benzoyl-CoA + Acetyl-CoA (R05506, EC 2.3.1.16). Catalysed by acetyl-CoA acyltransferase: fadI, fadA.
- 3-(2,3-Dihydroxyphenyl)propanoate <=> 2-Hydroxy-6-oxonona-2,4-diene-1,9-dioate. 3-(2,3-Dihydroxyphenyl)propanoate + Oxygen <=> 2-Hydroxy-6-oxonona-2,4-diene-1,9-dioate (R04376, EC 1.13.11.16). Catalysed by 2,3-dihydroxyphenylpropionate 1,2-dioxygenase: mhpB.
- 3-(3-Hydroxyphenyl)propanoic acid <=> 3-(2,3-Dihydroxyphenyl)propanoate. 3-(3-Hydroxyphenyl)propanoic acid + Oxygen + NADH + H+ <=> 3-(2,3-Dihydroxyphenyl)propanoate + H2O + NAD+ (R06786, EC 1.14.13.127). Catalysed by 3-(3-hydroxy-phenyl)propionate hydroxylase: mhpA.
- Phenylpropanoate <=> cis-3-(Carboxy-ethyl)-3,5-cyclo-hexadiene-1,2-diol. Phenylpropanoate + Oxygen + NADH + H+ <=> cis-3-(Carboxy-ethyl)-3,5-cyclo-hexadiene-1,2-diol + NAD+ (R06782, EC 1.14.12.19). Catalysed by 3-phenylpropionate/trans-cinnamate dioxygenase ferredoxin reductase component: FH42_12805.
- 4-Chlorocatechol <=> 3-Chloro-cis,cis-muconate. 4-Chlorocatechol + Oxygen <=> 3-Chloro-cis,cis-muconate (R04258, EC 1.13.11.1). Catalysed by catechol 1,2-dioxygenase: FH42_05440.
- Lactoyl-CoA <=> (S)-Lactate. Lactoyl-CoA + Acetate <=> (S)-Lactate + Acetyl-CoA (R05508, EC 2.8.3.1). Catalysed by propionate CoA-transferase: FH42_04495.
- cis-2-Chloro-4-carboxymethylenebut-2-en-1,4-olide <=> 2-Chloromaleylacetate. cis-2-Chloro-4-carboxymethylenebut-2-en-1,4-olide + H2O <=> 2-Chloromaleylacetate (R05511, EC 3.1.1.45). Catalysed by carboxymethylenebutenolidase: FH42_13370, FH42_17995.
- trans-4-Carboxymethylenebut-2-en-4-olide <=> 2-Maleylacetate. trans-4-Carboxymethylenebut-2-en-4-olide + H2O <=> 2-Maleylacetate (R06838, EC 3.1.1.45). Catalysed by carboxymethylenebutenolidase: FH42_13370, FH42_17995.
- D-Mannonate <=> 2-Dehydro-3-deoxy-D-gluconate. D-Mannonate <=> 2-Dehydro-3-deoxy-D-gluconate + H2O (R05606, EC 4.2.1.8). Catalysed by mannonate dehydratase: FH42_09140, FH42_14470.
- 2,5-Dichloro-carboxymethylenebut-2-en-4-olide <=> 2,5-Dichloro-4-oxohex-2-enedioate. 2,5-Dichloro-carboxymethylenebut-2-en-4-olide + H2O <=> 2,5-Dichloro-4-oxohex-2-enedioate (R06835, EC 3.1.1.45). Catalysed by carboxymethylenebutenolidase: FH42_13370, FH42_17995.
- 1-Hydroxymethylnaphthalene <=> 1-Naphthaldehyde. 1-Hydroxymethylnaphthalene + NAD+ <=> 1-Naphthaldehyde + NADH + H+ (R06917, EC 1.1.1.1). Catalysed by alcohol dehydrogenase: FH42_17385; S-(hydroxymethyl)glutathione dehydrogenase / alcohol dehydrogenase: FH42_05860, FH42_26430; acetaldehyde dehydrogenase / alcohol dehydrogenase: FH42_07115; alcohol dehydrogenase, propanol-preferring: adhP.
- (2-Naphthyl)methanol <=> 2-Naphthaldehyde. (2-Naphthyl)methanol + NAD+ <=> 2-Naphthaldehyde + NADH + H+ (R06927, EC 1.1.1.1). Catalysed by alcohol dehydrogenase: FH42_17385; S-(hydroxymethyl)glutathione dehydrogenase / alcohol dehydrogenase: FH42_05860, FH42_26430; acetaldehyde dehydrogenase / alcohol dehydrogenase: FH42_07115; alcohol dehydrogenase, propanol-preferring: adhP.
- Trinitrotoluene <=> 4-Hydroxylamino-2,6-dinitrotoluene. Trinitrotoluene + 2 NADPH + 2 H+ <=> 4-Hydroxylamino-2,6-dinitrotoluene + 2 NADP+ + H2O (R08014, EC 1.-.-.-). Catalysed by nitroreductase / dihydropteridine reductase: FH42_23795; N-ethylmaleimide reductase: FH42_06045.
- Trinitrotoluene <=> 4-Hydroxylamino-2,6-dinitrotoluene. Trinitrotoluene + 2 NADH + 2 H+ <=> 4-Hydroxylamino-2,6-dinitrotoluene + 2 NAD+ + H2O (R08017, EC 1.-.-.-). Catalysed by nitroreductase / dihydropteridine reductase: FH42_23795; N-ethylmaleimide reductase: FH42_06045.
- Trinitrotoluene <=> 2-Hydroxylamino-4,6-dinitrotoluene. Trinitrotoluene + 2 NADH + 2 H+ <=> 2-Hydroxylamino-4,6-dinitrotoluene + 2 NAD+ + H2O (R08042, EC 1.-.-.-). Catalysed by nitroreductase / dihydropteridine reductase: FH42_23795; N-ethylmaleimide reductase: FH42_06045.
- Nerol <=> cis-Citral. Nerol + NADP+ <=> cis-Citral + NADPH + H+ (R08083, EC 1.1.1.183). Catalysed by alcohol/geraniol dehydrogenase (NADP+): FH42_19830.
- 2-Fluorobenzoate <=> 2-Fluorocyclohexadiene-cis,cis-1,2-diol-1-carboxylate. 2-Fluorobenzoate + NADH + H+ + Oxygen <=> 2-Fluorocyclohexadiene-cis,cis-1,2-diol-1-carboxylate + NAD+ (R08100, EC 1.14.12.10). Catalysed by benzoate/toluate 1,2-dioxygenase subunit alpha: FH42_05435; benzoate/toluate 1,2-dioxygenase subunit beta: FH42_05430; benzoate/toluate 1,2-dioxygenase reductase component: FH42_05425.
- 2-Fluorobenzoate <=> 6-Fluorocyclohexadiene-cis,cis-1,2-diol-1-carboxylate. 2-Fluorobenzoate + NADH + H+ + Oxygen <=> 6-Fluorocyclohexadiene-cis,cis-1,2-diol-1-carboxylate + NAD+ (R08101, EC 1.14.12.10). Catalysed by benzoate/toluate 1,2-dioxygenase subunit alpha: FH42_05435; benzoate/toluate 1,2-dioxygenase subunit beta: FH42_05430; benzoate/toluate 1,2-dioxygenase reductase component: FH42_05425.
- 3-Fluorocatechol <=> 2-Fluoro-cis,cis-muconate. 3-Fluorocatechol + Oxygen <=> 2-Fluoro-cis,cis-muconate (R08114, EC 1.13.11.1). Catalysed by catechol 1,2-dioxygenase: FH42_05440.
- 5-Fluoromuconolactone <=> 2-Maleylacetate. 5-Fluoromuconolactone + H2O <=> 2-Maleylacetate + Hydrofluoric acid (R08120, EC 3.1.1.45). Catalysed by carboxymethylenebutenolidase: FH42_13370, FH42_17995.
- 4-Fluorocatechol <=> 3-Fluoro-cis,cis-muconate. 4-Fluorocatechol + Oxygen <=> 3-Fluoro-cis,cis-muconate (R08115, EC 1.13.11.1). Catalysed by catechol 1,2-dioxygenase: FH42_05440.
- 3-Fluoro-cis,cis-muconate <=> 4-Fluoromuconolactone (R08116, EC 5.5.1.1). Catalysed by muconate cycloisomerase: FH42_05450.
- 4-Fluoromuconolactone <=> 2-Maleylacetate. 4-Fluoromuconolactone + H2O <=> 2-Maleylacetate + Hydrofluoric acid (R08121, EC 3.1.1.45). Catalysed by carboxymethylenebutenolidase: FH42_13370, FH42_17995.
- 3-Fluorobenzoate <=> 3-Fluorocyclohexadiene-cis,cis-1,2-diol-1-carboxylate. 3-Fluorobenzoate + NADH + Oxygen + H+ <=> 3-Fluorocyclohexadiene-cis,cis-1,2-diol-1-carboxylate + NAD+ (R08108, EC 1.14.12.10). Catalysed by benzoate/toluate 1,2-dioxygenase subunit alpha: FH42_05435; benzoate/toluate 1,2-dioxygenase subunit beta: FH42_05430; benzoate/toluate 1,2-dioxygenase reductase component: FH42_05425.
- 3-Fluorocyclohexadiene-cis,cis-1,2-diol-1-carboxylate <=> 3-Fluorocatechol. 3-Fluorocyclohexadiene-cis,cis-1,2-diol-1-carboxylate + NAD+ <=> 3-Fluorocatechol + NADH + CO2 + H+ (R08111, EC 1.3.1.25). Catalysed by dihydroxycyclohexadiene carboxylate dehydrogenase: benD.
- 3-Fluorobenzoate <=> 5-Fluorocyclohexadiene-cis,cis-1,2-diol-1-carboxylate. 3-Fluorobenzoate + NADH + H+ + Oxygen <=> 5-Fluorocyclohexadiene-cis,cis-1,2-diol-1-carboxylate + NAD+ (R08109, EC 1.14.12.10). Catalysed by benzoate/toluate 1,2-dioxygenase subunit alpha: FH42_05435; benzoate/toluate 1,2-dioxygenase subunit beta: FH42_05430; benzoate/toluate 1,2-dioxygenase reductase component: FH42_05425.
- 5-Fluorocyclohexadiene-cis,cis-1,2-diol-1-carboxylate <=> 4-Fluorocatechol. 5-Fluorocyclohexadiene-cis,cis-1,2-diol-1-carboxylate + NAD+ <=> 4-Fluorocatechol + NADH + CO2 + H+ (R08112, EC 1.3.1.25). Catalysed by dihydroxycyclohexadiene carboxylate dehydrogenase: benD.
- 4-Fluorobenzoate <=> 4-Fluorocyclohexadiene-cis,cis-1,2-diol-1-carboxylate. 4-Fluorobenzoate + NADH + H+ + Oxygen <=> 4-Fluorocyclohexadiene-cis,cis-1,2-diol-1-carboxylate + NAD+ (R08110, EC 1.14.12.10). Catalysed by benzoate/toluate 1,2-dioxygenase subunit alpha: FH42_05435; benzoate/toluate 1,2-dioxygenase subunit beta: FH42_05430; benzoate/toluate 1,2-dioxygenase reductase component: FH42_05425.
- 4-Fluorocyclohexadiene-cis,cis-1,2-diol-1-carboxylate <=> 4-Fluorocatechol. 4-Fluorocyclohexadiene-cis,cis-1,2-diol-1-carboxylate + NAD+ <=> 4-Fluorocatechol + NADH + CO2 + H+ (R08113, EC 1.3.1.25). Catalysed by dihydroxycyclohexadiene carboxylate dehydrogenase: benD.
- Tetrachlorocatechol <=> Tetrachloro-cis,cis-muconate. Tetrachlorocatechol + Oxygen <=> Tetrachloro-cis,cis-muconate (R09134, EC 1.13.11.1). Catalysed by catechol 1,2-dioxygenase: FH42_05440.
- 2,3,5-Trichlorodienelactone <=> 2,3,5-Trichloromaleylacetate. 2,3,5-Trichlorodienelactone + H2O <=> 2,3,5-Trichloromaleylacetate (R09136, EC 3.1.1.45). Catalysed by carboxymethylenebutenolidase: FH42_13370, FH42_17995.
- 3-Chloro-2-methyldienelactone <=> 3-Chloro-2-methylmaleylacetate. 3-Chloro-2-methyldienelactone + H2O <=> 3-Chloro-2-methylmaleylacetate (R09220, EC 3.1.1.45). Catalysed by carboxymethylenebutenolidase: FH42_13370, FH42_17995.
- 2-Chloro-5-methyl-cis-dienelactone <=> 2-Chloro-5-methylmaleylacetate. 2-Chloro-5-methyl-cis-dienelactone + H2O <=> 2-Chloro-5-methylmaleylacetate (R09222, EC 3.1.1.45). Catalysed by carboxymethylenebutenolidase: FH42_13370, FH42_17995.
- Gallate <=> 1,2,3-Trihydroxybenzene. Gallate <=> 1,2,3-Trihydroxybenzene + CO2 (R03247, EC 4.1.1.59). Catalysed by gallate decarboxylase subunit C: FH42_01620.
- Gallate <=> (1E)-4-Oxobut-1-ene-1,2,4-tricarboxylate. Gallate + Oxygen <=> (1E)-4-Oxobut-1-ene-1,2,4-tricarboxylate (R09565, EC 1.13.11.57). Catalysed by gallate dioxygenase: FH42_16645.
- Ethanol <=> Acetaldehyde. Ethanol + Ubiquinone <=> Acetaldehyde + Ubiquinol (R09479, EC 1.1.5.5). Catalysed by alcohol dehydrogenase (quinone), cytochrome c subunit: FH42_06505.
- 1D-chiro-Inositol <=> 1-Keto-D-chiro-inositol. 1D-chiro-Inositol + NAD+ <=> 1-Keto-D-chiro-inositol + NADH + H+ (R09951, EC 1.1.1.369). Catalysed by myo-inositol 2-dehydrogenase / D-chiro-inositol 1-dehydrogenase: FH42_19790, FH42_23485.
- 1-Keto-D-chiro-inositol <=> 2,4,6/3,5-Pentahydroxycyclohexanone (R09952, EC 5.3.99.11). Catalysed by 2-keto-myo-inositol isomerase: FH42_19745.
- Methanesulfonic acid <=> Sulfite. Methanesulfonic acid + Reduced FMN + Oxygen <=> FMN + Sulfite + H2O + Formaldehyde (R10206, EC 1.14.14.34, 1.14.14.5). Catalysed by FMN reductase: FH42_00745; alkanesulfonate monooxygenase: FH42_00735, FH42_06650, FH42_11765.
- 2,6-Dihydroxybenzoate <=> Resorcinol. 2,6-Dihydroxybenzoate <=> Resorcinol + CO2 (R11353, EC 4.1.1.103). Catalysed by gamma-resorcylate decarboxylase: FH42_17750.
- Oxamate <=> Ammonia + Oxalate. Oxamate + H2O <=> Oxalate + Ammonia (R11617, EC 3.5.1.126). Catalysed by oxamate amidohydrolase: FH42_04875.
- 3,24-Dioxocholest-4-en-26-oyl-CoA <=> 3-Oxochol-4-en-24-oyl-CoA. 3,24-Dioxocholest-4-en-26-oyl-CoA + CoA <=> 3-Oxochol-4-en-24-oyl-CoA + Propanoyl-CoA (R13467, EC 2.3.1.16). Catalysed by acetyl-CoA acyltransferase: fadI, fadA.
- 3,22-Dioxochol-4-en-24-oyl-CoA <=> 3-Oxopregnene-20-carboxyl-CoA. 3,22-Dioxochol-4-en-24-oyl-CoA + CoA <=> 3-Oxopregnene-20-carboxyl-CoA + Acetyl-CoA (R13471, EC 2.3.1.16). Catalysed by acetyl-CoA acyltransferase: fadI, fadA.
- 3-[(3aS,4S,5R,7aS)-5-Hydroxy-7a-methyl-1-oxooctahydro-1H-inden-4-yl]-3-oxopropanoyl-CoA <=> (3aS,4S,5R,7aS)-5-Hydroxy-7a-methyl-1-oxooctahydro-1H-indene-4-carboxyl-CoA + Acetyl-CoA. 3-[(3aS,4S,5R,7aS)-5-Hydroxy-7a-methyl-1-oxooctahydro-1H-inden-4-yl]-3-oxopropanoyl-CoA + CoA <=> (3aS,4S,5R,7aS)-5-Hydroxy-7a-methyl-1-oxooctahydro-1H-indene-4-carboxyl-CoA + Acetyl-CoA (R13479, EC 2.3.1.16). Catalysed by acetyl-CoA acyltransferase: fadI, fadA.
- 9-Carboxy-6-methyl-3,7-dioxononanoyl-CoA <=> 7-Carboxy-4-methyl-5-oxoheptanoyl-CoA. 9-Carboxy-6-methyl-3,7-dioxononanoyl-CoA + CoA <=> 7-Carboxy-4-methyl-5-oxoheptanoyl-CoA + Acetyl-CoA (R13483, EC 2.3.1.16). Catalysed by acetyl-CoA acyltransferase: fadI, fadA.

## Other genes on the map
- FH42_11805: hypothetical protein [K02431; EC 5.1.3.29]
- FH42_10390: 2Fe-2S ferredoxin [K04755]
- FH42_12240: cupin [K26933; EC 4.2.99.25]

## Modules complete in this genome
- Pentose phosphate pathway (Pentose phosphate cycle) (M00004)
- Pentose phosphate pathway, oxidative phase, glucose-6P => ribulose-5P (M00006)
- Pentose phosphate pathway, non-oxidative phase, fructose-6P => ribose-5P (M00007)
- Entner-Doudoroff pathway, glucose-6P => glyceraldehyde-3P + pyruvate (M00008)
- Assimilatory sulfate reduction, sulfate => H2S (M00176)
- Homoprotocatechuate degradation, homoprotocatechuate => 2-oxohept-3-enedioate (M00533)
- Trans-cinnamate degradation, trans-cinnamate => acetyl-CoA (M00545)
- Ascorbate degradation, ascorbate => D-xylulose-5P (M00550)
- Assimilatory nitrate reduction, nitrate => ammonia (M00531)
- Dissimilatory nitrate reduction, nitrate => ammonia (M00530)
- Benzoate degradation, benzoate => catechol / methylbenzoate => methylcatechol (M00551)
- Catechol ortho-cleavage, catechol => 3-oxoadipate (M00568)
- Galacturonate degradation, bacteria, galacturonate => pyruvate + glyceraldehyde-3P (M00631)
- Phosphate acetyltransferase-acetate kinase pathway, acetyl-CoA => acetate (M00579)
- CAM (Crassulacean acid metabolism), dark (M00168)
- Phenylacetate degradation, phenylaxetate => acetyl-CoA/succinyl-CoA (M00878)
- Lysine degradation, bacteria, L-lysine => succinate (M00956)
